Cofactor and Prosthetic Group Biosynthesis in an organism or community that the file does not name (part 1 of 2)
Subsystem of universe_draft (cdanielmachado/carveme), a genome-scale metabolic model of an organism or community that the file does not name. It holds 278 reactions.
The model file names no subsystems; reactions are grouped by the subsystem or pathway that their identifiers have in BiGG, VMH, KEGG or MetaCyc, so a group may be only a fragment of its pathway.

reaction | equation | compartment | EC | gene rule | PMID
Acyl-carrier protein synthase | Apoprotein + CoA ⇌ Acyl carrier protein + H+ + Adenosine 3',5'-bisphosphate | cytosol | 2.7.8.7 | - | -
8-amino-7-oxononanoate synthase | L-Alanine + Pimeloyl-[acyl-carrier protein] ⇌ 8-Amino-7-oxononanoate + Acyl carrier protein + CO2 | cytosol | 2.3.1.47 | - | -
Adenosylmethionine-8-amino-7-oxononanoate transaminase | 8-Amino-7-oxononanoate + S-Adenosyl-L-methionine ⇌ S-Adenosyl-4-methylthio-2-oxobutanoate + 7,8-Diaminononanoate | cytosol | 2.6.1.62 | - | -
Dethiobiotin synthase | ATP + CO2 + 7,8-Diaminononanoate ⇌ ADP + Dethiobiotin + 3 H+ + Phosphate | cytosol | 6.3.3.3 | - | -
Biotin synthase (ala-L producing) | L-Cysteine + Dethiobiotin ⇌ L-Alanine + Biotin + 2 H+ | cytosol | - | - | -
Alanine transaminase | L-Alanine + Pyridoxal 5'-phosphate ⇌ Pyridoxamine 5'-phosphate + Pyruvate | cytosol | - | - | -
D-alanine transaminase | D-Alanine + Pyridoxal 5'-phosphate ⇌ Pyridoxamine 5'-phosphate + Pyruvate | cytosol | - | - | -
Hypothetical enyme | H2O + Pyridoxamine 5'-phosphate ⇌ Phosphate + Pyridoxamine | cytosol | 3.1.3.74 | - | -
Pyridoxamine kinase | ATP + Pyridoxamine ⇌ ADP + H+ + Pyridoxamine 5'-phosphate | cytosol | 2.7.1.35 | - | -
Pyridoxamine 5'-phosphate oxidase | H2O + O2 + Pyridoxamine 5'-phosphate ⇌ Hydrogen peroxide + Ammonium + Pyridoxal 5'-phosphate | cytosol | 1.4.3.5 | - | -
Pyridoxine 5'-phosphate oxidase (anaerboic | NAD+ + Pyridoxine 5'-phosphate ⇌ H+ + NADH + Pyridoxal 5'-phosphate | cytosol | - | - | -
Pyridoxine 5'-phosphate oxidase | O2 + Pyridoxine 5'-phosphate ⇌ Hydrogen peroxide + Pyridoxal 5'-phosphate | cytosol | 1.4.3.5 | - | -
Pyridoxal kinase | ATP + Pyridoxal ⇌ ADP + H+ + Pyridoxal 5'-phosphate | cytosol | 2.7.1.35 | - | -
Pyridoxal 5-phosphate phosphatase | H2O + Pyridoxal 5'-phosphate ⇌ Phosphate + Pyridoxal | cytosol | 3.1.3.74 | - | -
Pyridoxal 5-phosphate synthase | Glyceraldehyde 3-phosphate + L-Glutamine + D-Ribulose 5-phosphate ⇌ L-Glutamate + H+ + 3 H2O + Phosphate + Pyridoxal 5'-phosphate | cytosol | 4.3.3.6 | - | -
Adenosylcobyric acid synthase | 4 ATP + 4 L-Glutamine + 4 H2O + Adenosyl-cobyrinate-a-c-diamide ⇌ 4 ADP + 4 L-Glutamate + 4 H+ + 4 Phosphate + Adenosylcobyric-acid | cytosol | - | - | -
Adenosyl cobinamide phosphate synthase | ATP + D-1-Aminopropan-2-ol O-phosphate + Adenosylcobyric-acid ⇌ Adenosyl cobinamide phosphate + ADP + H+ + Phosphate | cytosol | - | - | -
Adenosyl cobinamide phosphate guanyltransferase | Adenosyl cobinamide phosphate + GTP + H+ ⇌ Adenosine-GDP-cobinamide + Diphosphate | cytosol | 2.7.7.62 | - | -
Adenosylcobalamin phosphate synthase | N1-(5-Phospho-alpha-D-ribosyl)-5,6-dimethylbenzimidazole + Adenosine-GDP-cobinamide ⇌ GMP + H+ + Adenosylcobalamin-phosphate | cytosol | - | - | -
Adenosylcobalamin phosphate phosphatase | H2O [periplasm] + Adenosylcobalamin-phosphate [cytosol] ⇌ Adenosylcobalamin [cytosol] + Phosphate [periplasm] | several | - | - | -
Adenosylcobalamin 5'-phosphate synthase | Adenosine-GDP-cobinamide + N1-(alpha-D-ribosyl)-5,6-dimethylbenzimidazole ⇌ Adenosylcobalamin + GMP + H+ | cytosol | 2.7.8.26 | - | -
Cob(I)alamin adenosyltransferase | ATP + Cob(I)alamin + H+ ⇌ Adenosylcobalamin + Inorganic triphosphate | cytosol | 2.5.1.17 | - | -
Cob(I)alamin adenosyltransferase | ATP + Cob(I)alamin + H2O ⇌ Adenosylcobalamin + Phosphate + Diphosphate | cytosol | 2.5.1.17 | - | -
Cobinamide adenyltransferase | ATP + Cobinamide + H+ ⇌ Adenosyl cobinamide + Inorganic triphosphate | cytosol | 2.5.1.17 | - | -
Adenosyl cobinamide kinase | Adenosyl cobinamide + ATP ⇌ Adenosyl cobinamide phosphate + ADP + H+ | cytosol | 2.7.1.156 | - | -
Cobinamide adenyltransferase | ATP + Cobinamide + H2O ⇌ Adenosyl cobinamide + Phosphate + Diphosphate | cytosol | - | - | -
Cob I yrinate a c diamide adenosyltransferase 1 | ATP + H+ + Cob-I-yrinate-a-c-diamide ⇌ Inorganic triphosphate + Adenosyl-cobyrinate-a-c-diamide | cytosol | - | - | -
Cob I yrinate a c diamide adenosyltransferase 2 | ATP + H2O + Cob-I-yrinate-a-c-diamide ⇌ Phosphate + Diphosphate + Adenosyl-cobyrinate-a-c-diamide | cytosol | - | - | -
6-carboxy-5,6,7,8-tetrahydropterin synthase | 2-Amino-4-hydroxy-6-(erythro-1,2,3-trihydroxypropyl)dihydropteridine triphosphate + H2O ⇌ Acetaldehyde + 6-carboxy-5,6,7,8-tetrahydropterin + H+ + Inorganic triphosphate | cytosol | 4.1.2.50 | - | -
Cobalt precorrin 5a deacetylation | H2O + Cobalt-precorrin-5a ⇌ Acetaldehyde + H+ + Cobalt-precorrin-5b | cytosol | 3.7.1.12 | - | -
Cobalt precorrin 5b methyltransferase | S-Adenosyl-L-methionine + Cobalt-precorrin-5b ⇌ S-Adenosyl-L-homocysteine + H+ + Cobalt-precorrin 6 | cytosol | 2.1.1.195 | - | -
S-adenosylmethione:2-demthylmenaquinole methyltransferase (menaquinone 8) | 2-Demethylmenaquinol 8 + S-Adenosyl-L-methionine ⇌ S-Adenosyl-L-homocysteine + H+ + Menaquinol 8 | cytosol | 2.1.1.163 | - | -
S-adenosylmethione:2-demethylmenaquinone methyltransferase | 2-Demethylmenaquinone 8 + S-Adenosyl-L-methionine ⇌ S-Adenosyl-L-homocysteine + H+ + Menaquinone 8 | cytosol | - | - | -
Cobalt precorrin 4 methyltransferase | S-Adenosyl-L-methionine + Cobalt-precorrin 4 ⇌ S-Adenosyl-L-homocysteine + H+ + Cobalt-precorrin-5a | cytosol | 2.1.1.271 | - | -
Cobalt precorrin 6b methyltransferase | S-Adenosyl-L-methionine + Cobalt-dihydro-precorrin 6 ⇌ S-Adenosyl-L-homocysteine + H+ + Cobalt-precorrin-7 | cytosol | - | - | -
Cobalt precorrin 7 methyltransferase decarboxylase | S-Adenosyl-L-methionine + Cobalt-precorrin-7 ⇌ S-Adenosyl-L-homocysteine + CO2 + Cobalt-precorrin-8x | cytosol | - | - | -
Precorrin-2 C20-methyltransferase | S-Adenosyl-L-methionine + Cobalt-precorrin-2 ⇌ S-Adenosyl-L-homocysteine + H+ + Cobalt-precorrin 3 | cytosol | 2.1.1.151 | - | -
Precorrin-3B C17-methyltransferase | S-Adenosyl-L-methionine + Cobalt-precorrin 3 ⇌ S-Adenosyl-L-homocysteine + Cobalt-precorrin 4 | cytosol | 2.1.1.131 | - | -
3-Dimethylubiquinonol 3-methyltransferase | 2-Octaprenyl-3-methyl-5-hydroxy-6-methoxy-1,4-benzoquinol + S-Adenosyl-L-methionine ⇌ S-Adenosyl-L-homocysteine + H+ + Ubiquinol-8 | cytosol | 2.1.1.64 | - | -
Malonyl-CoA methyltransferase | S-Adenosyl-L-methionine + Malonyl-CoA ⇌ S-Adenosyl-L-homocysteine + Malonyl-CoA methyl ester | cytosol | - | - | -
2-octaprenyl-6-hydroxyphenol methylase | 2-Octaprenyl-6-hydroxyphenol + S-Adenosyl-L-methionine ⇌ 2-Octaprenyl-6-methoxyphenol + S-Adenosyl-L-homocysteine + H+ | cytosol | 2.1.1.222 | - | -
2-octaprenyl-6-methoxyphenol hydroxylase | 2-Octaprenyl-6-methoxyphenol + 0.5 O2 ⇌ 2-Octaprenyl-6-methoxy-1,4-benzoquinol | cytosol | - | - | -
2-Octaprenyl-6-methoxy-benzoquinol methylase | 2-Octaprenyl-6-methoxy-1,4-benzoquinol + S-Adenosyl-L-methionine ⇌ 2-Octaprenyl-3-methyl-6-methoxy- 1,4-benzoquinol + S-Adenosyl-L-homocysteine + H+ | cytosol | 2.1.1.201 | - | -
2-Octaprenyl-3-methyl-6-methoxy-1,4-benzoquinol hydroxylase | 2-Octaprenyl-3-methyl-6-methoxy- 1,4-benzoquinol + 0.5 O2 ⇌ 2-Octaprenyl-3-methyl-5-hydroxy-6-methoxy-1,4-benzoquinol | cytosol | - | - | -
2-Octaprenyl-3-methyl-6-methoxy-1,4-benzoquinol hydroxylase (anaerobic) | 2-Octaprenyl-3-methyl-6-methoxy- 1,4-benzoquinol + 2 ATP + 3 H2O + NAD+ ⇌ 2-Octaprenyl-3-methyl-5-hydroxy-6-methoxy-1,4-benzoquinol + 2 ADP + 3 H+ + NADH + 2 Phosphate | cytosol | - | - | -
Uroporphyrinogen methyltransferase | 2 S-Adenosyl-L-methionine + Uroporphyrinogen III ⇌ 2 S-Adenosyl-L-homocysteine + Dihydrosirohydrochlorin + H+ | cytosol | 2.1.1.107 | - | -
Sirohydrochlorin cobaltochelatase | Co2+ + Dihydrosirohydrochlorin ⇌ 2 H+ + Cobalt-precorrin-2 | cytosol | 4.99.1.3 | - | -
Sirohydrochlorin dehydrogenase (NAD) | Dihydrosirohydrochlorin + NAD+ ⇌ H+ + NADH + Sirohydrochlorin | cytosol | 1.3.1.76 | - | -
Sirohydrochlorin ferrochelatase | Fe2+ + Sirohydrochlorin ⇌ 3 H+ + Siroheme | cytosol | 4.99.1.4 | - | -
SHCHD3 | Dihydrosirohydrochlorin + NAD+ ⇌ H+ + NADH + Sirohydrochlorin 2 | cytosol | - | - | -
2-octaprenyl-6-methoxyphenol hydroxylase (anaerobic) | 2-Octaprenyl-6-methoxyphenol + 2 ATP + 3 H2O + NAD+ ⇌ 2-Octaprenyl-6-methoxy-1,4-benzoquinol + 2 ADP + 3 H+ + NADH + 2 Phosphate | cytosol | - | - | -
3-Oxo-glutaryl-[ACP] methyl ester synthase | H+ + Malonyl-[acyl-carrier protein] + Malonyl-CoA methyl ester ⇌ CO2 + CoA + 3-Oxo-glutaryl-[acyl-carrier protein] methyl ester | cytosol | - | - | -
3-Oxo-glutaryl-[ACP] methyl ester reductase | H+ + NADPH + 3-Oxo-glutaryl-[acyl-carrier protein] methyl ester ⇌ 3-Hydroxyglutaryl-[acyl-carrier protein] methyl ester + NADP+ | cytosol | - | - | -
3-Oxo-glutaryl-[ACP] methyl ester dehydratase | 3-Hydroxyglutaryl-[acyl-carrier protein] methyl ester ⇌ Enoylglutaryl-[acyl-carrier protein] methyl ester + H2O | cytosol | 4.2.1.59 | - | -
Enoylglutaryl-[ACP] methyl ester reductase | Enoylglutaryl-[acyl-carrier protein] methyl ester + H+ + NADPH ⇌ Glutaryl-[acyl-carrier protein] methyl ester + NADP+ | cytosol | 1.3.1.10 | - | -
3-Oxo-pimeloyl-[ACP] methyl ester synthase | Glutaryl-[acyl-carrier protein] methyl ester + H+ + Malonyl-[acyl-carrier protein] ⇌ Acyl carrier protein + CO2 + 3-Oxo-pimeloyl-[acyl-carrier protein] methyl ester | cytosol | - | - | -
Lipoyl(octanoyl) transferase | H+ + Octanoyl-ACP (n-C8:0ACP) ⇌ Acyl carrier protein + Octanoate (protein bound) | cytosol | - | - | -
Lipoate synthase | [4Fe-4S] iron-sulfur cluster + 2 S-Adenosyl-L-methionine + H+ + NAD+ + Octanoate (protein bound) ⇌ [2Fe-2S] iron-sulfur cluster + 2 5'-Deoxyadenosine + 2 Fe2+ + Lipoate (protein bound) + 2 L-Methionine + NADH | cytosol | - | - | -
Biotin synthase | [2Fe-2S] iron-sulfur cluster + S-Adenosyl-L-methionine + Dethiobiotin ⇌ [2Fe-1S] desulfurated iron-sulfur cluster + Biotin + 5'-Deoxyadenosine + H+ + L-Methionine | cytosol | - | - | -
ISC [2Fe-2S] regeneration | [2Fe-1S] desulfurated iron-sulfur cluster + IscS with bound sulfur + IscU scaffold protein ⇌ 4 H+ + IscS sulfur acceptor protein + IscU with bound [2Fe-2S] cluster | cytosol | - | - | -
ISC [2Fe-2S] Synthesis | FADH2 + 2 Fe2+ + 2 IscS with bound sulfur + IscU scaffold protein ⇌ FAD + 6 H+ + 2 IscS sulfur acceptor protein + IscU with bound [2Fe-2S] cluster | cytosol | - | - | -
ISC [2Fe-2S] Synthesis II | FADH2 + 2 Fe2+ + 2 IscS with bound sulfur + IscU with bound [2Fe-2S] cluster ⇌ FAD + 6 H+ + 2 IscS sulfur acceptor protein + IscU with two bound [2Fe-2S] clusters | cytosol | - | - | -
ISC Cysteine desulfuration | L-Cysteine + IscS sulfur acceptor protein ⇌ L-Alanine + IscS with bound sulfur | cytosol | - | - | -
8-amino-7-oxononanoate synthase | L-Alanine + H+ + Pimeloyl-CoA ⇌ 8-Amino-7-oxononanoate + CO2 + CoA | cytosol | 2.3.1.47 | - | -
SUF Cysteine desulfuration | L-Cysteine + SufSE sulfur acceptor complex ⇌ L-Alanine + SufSE with bound sulfur | cytosol | - | - | -
Thiazole phosphate synthesis | ATP + L-Cysteine + 1-deoxy-D-xylulose 5-phosphate + L-Tyrosine ⇌ 4-Methyl-5-(2-phosphoethyl)-thiazole + L-Alanine + AMP + CO2 + H+ + H2O + Diphosphate + 4-Hydroxy-benzyl alcohol | cytosol | - | - | -
Hydroxyethylthiazole kinase | 4-Methyl-5-(2-hydroxyethyl)-thiazole + ATP ⇌ 4-Methyl-5-(2-phosphoethyl)-thiazole + ADP + H+ | cytosol | 2.7.1.50 | - | -
Thiazole phosphate synthesis | ATP + Dehydroglycine + 1-deoxy-D-xylulose 5-phosphate + H+ + IscS with bound sulfur + NADPH ⇌ 4-Methyl-5-(2-phosphoethyl)-thiazole + AMP + CO2 + 2 H2O + IscS sulfur acceptor protein + NADP+ + Diphosphate | cytosol | - | - | -
Thiamine-phosphate diphosphorylase | 2-Methyl-4-amino-5-hydroxymethylpyrimidine diphosphate + 4-Methyl-5-(2-phosphoethyl)-thiazole + H+ ⇌ Diphosphate + Thiamin monophosphate | cytosol | 2.5.1.3 | - | -
Thiamin pyrophosphatase | H2O + Thiamine diphosphate ⇌ H+ + Phosphate + Thiamin monophosphate | cytosol | 3.6.1.15 | - | -
Thiamine kinase | ATP + Thiamin ⇌ ADP + H+ + Thiamin monophosphate | cytosol | 2.7.1.89 | - | -
Thiamine-phosphate kinase | ATP + Thiamin monophosphate ⇌ ADP + Thiamine diphosphate | cytosol | 2.7.4.16 | - | -
2-oxoglutarate decarboxylase | 2-Oxoglutarate + H+ + Thiamine diphosphate ⇌ CO2 + Succinate semialdehyde-thiamin diphosphate anion | cytosol | 4.1.1.71 | - | -
2-succinyl-6-hydroxy-2,4-cyclohexadiene 1-carboxylate synthase | Isochorismate + Succinate semialdehyde-thiamin diphosphate anion ⇌ 2-Succinyl-6-hydroxy-2,4-cyclohexadiene-1-carboxylate + Pyruvate + Thiamine diphosphate | cytosol | - | - | -
2-succinyl-6-hydroxy-2,4-cyclohexadiene 1-carboxylate synthase | 2-succinyl-5-enolpyruvyl-6-hydroxy-3-cyclohexene-1-carboxylate ⇌ 2-Succinyl-6-hydroxy-2,4-cyclohexadiene-1-carboxylate + Pyruvate | cytosol | 4.2.99.20 | - | -
O-succinylbenzoate-CoA synthase | 2-Succinyl-6-hydroxy-2,4-cyclohexadiene-1-carboxylate ⇌ H2O + O-Succinylbenzoate | cytosol | 4.2.1.113 | - | -
O-succinylbenzoate-CoA ligase | ATP + CoA + O-Succinylbenzoate ⇌ AMP + Diphosphate + O-Succinylbenzoyl-CoA | cytosol | 6.2.1.26 | - | -
1,4-dihydroxy-2-napthoyl-CoA synthase | H+ + O-Succinylbenzoyl-CoA ⇌ 1,4-dihydroxy-2-napthoyl-CoA + H2O | cytosol | - | - | -
1,4-dihydroxy-2-napthoyl-CoA thioesterase | 1,4-dihydroxy-2-napthoyl-CoA + H2O ⇌ CoA + 1,4-Dihydroxy-2-naphthoate + H+ | cytosol | - | - | -
1,4-dihydroxy-2-naphthoate octaprenyltransferase | 1,4-Dihydroxy-2-naphthoate + All-trans-Octaprenyl diphosphate ⇌ 2-Demethylmenaquinone 8 + CO2 + H+ + Diphosphate | cytosol | - | - | -
1,4-dihydroxy-2-naphthoate octaprenyltransferase | 1,4-Dihydroxy-2-naphthoate + H+ + All-trans-Octaprenyl diphosphate ⇌ 2-Demethylmenaquinol 8 + CO2 + Diphosphate | cytosol | 2.5.1.74 | - | -
Naphthoate synthase | O-Succinylbenzoyl-CoA ⇌ CoA + 1,4-Dihydroxy-2-naphthoate | cytosol | 4.1.3.36 | - | -
4-aminobenzoate synthase | 4-amino-4-deoxychorismate ⇌ 4-Aminobenzoate + H+ + Pyruvate | cytosol | 4.1.3.38 | - | -
Dihydropteroate synthase | 4-Aminobenzoate + 6-hydroxymethyl-dihydropterin pyrophosphate ⇌ Dihydropteroate + Diphosphate | cytosol | 2.5.1.15 | - | -
Dihydrofolate synthase | ATP + Dihydropteroate + L-Glutamate ⇌ ADP + 7,8-Dihydrofolate + H+ + Phosphate | cytosol | 6.3.2.17 | - | -
Dihydrofolate reductase | 7,8-Dihydrofolate + H+ + NADPH ⇌ NADP+ + 5,6,7,8-Tetrahydrofolate | cytosol | 1.5.1.3 | - | -
3-methyl-2-oxobutanoate hydroxymethyltransferase | 3-Methyl-2-oxobutanoate + H2O + 5,10-Methylenetetrahydrofolate ⇌ 2-Dehydropantoate + 5,6,7,8-Tetrahydrofolate | cytosol | 2.1.2.11 | - | -
2-dehydropantoate 2-reductase | 2-Dehydropantoate + H+ + NADPH ⇌ NADP+ + (R)-Pantoate | cytosol | 1.1.1.169 | - | -
Pantothenate synthase | Beta-Alanine + ATP + (R)-Pantoate ⇌ AMP + H+ + (R)-Pantothenate + Diphosphate | cytosol | 6.3.2.1 | - | -
Pantothenate kinase | ATP + (R)-Pantothenate ⇌ D-4'-Phosphopantothenate + ADP + H+ | cytosol | 2.7.1.33 | - | -
Phosphopantothenate-cysteine ligase | D-4'-Phosphopantothenate + CTP + L-Cysteine ⇌ N-((R)-4-Phosphopantothenoyl)-L-cysteine + CMP + H+ + Diphosphate | cytosol | 6.3.2.5 | - | -
Phosphopantothenoylcysteine decarboxylase | N-((R)-4-Phosphopantothenoyl)-L-cysteine + H+ ⇌ CO2 + Pantetheine 4'-phosphate | cytosol | 4.1.1.36 | - | -
Pantetheine-phosphate adenylyltransferase | ATP + H+ + Pantetheine 4'-phosphate ⇌ Dephospho-CoA + Diphosphate | cytosol | 2.7.7.3 | - | -
Dephospho-CoA kinase | ATP + Dephospho-CoA ⇌ ADP + CoA + H+ | cytosol | 2.7.1.24 | - | -
Triphosphoribosyl-dephospho-CoA synthase | ATP + Dephospho-CoA ⇌ 2'-(5''-triphosphoribosyl)-3'-dephospho-CoA + Adenine | cytosol | 2.4.2.52 | - | -
5'-deoxyadenosine nuclosidase | 5'-Deoxyadenosine + H2O ⇌ 5'-deoxyribose + Adenine | cytosol | - | - | -
DHFS | ATP + Dihydropteroate + L-Glutamate ⇌ ADP + 7,8-Dihydrofolate + Phosphate | cytosol | 6.3.2.17 | - | -
Dihydropteroate synthase | 4-Aminobenzoate + 6-hydroxymethyl-dihydropterin pyrophosphate ⇌ Dihydropteroate + H+ + Diphosphate | cytosol | 2.5.1.15 | - | -
Chorismate pyruvate lyase | Chorismate ⇌ 4-Hydroxybenzoate + Pyruvate | cytosol | 4.1.3.40 | - | -
Hydroxybenzoate octaprenyltransferase | 4-Hydroxybenzoate + All-trans-Octaprenyl diphosphate ⇌ 3-Octaprenyl-4-hydroxybenzoate + Diphosphate | cytosol | 2.5.1.39 | - | -
Octaprenyl-hydroxybenzoate decarboxylase | 3-Octaprenyl-4-hydroxybenzoate + H+ ⇌ 2-Octaprenylphenol + CO2 | cytosol | 4.1.1.98 | - | -
2-Octaprenylphenol hydroxylase | 2-Octaprenylphenol + 0.5 O2 ⇌ 2-Octaprenyl-6-hydroxyphenol | cytosol | - | - | -
2-Octaprenylphenol hydroxylase (anaerobic) | 2-Octaprenylphenol + 2 ATP + 3 H2O + NAD+ ⇌ 2-Octaprenyl-6-hydroxyphenol + 2 ADP + 3 H+ + NADH + 2 Phosphate | cytosol | - | - | -
1-deoxy-D-xylulose 5-phosphate synthase | Glyceraldehyde 3-phosphate + H+ + Pyruvate ⇌ CO2 + 1-deoxy-D-xylulose 5-phosphate | cytosol | 2.2.1.7 | - | -
1-deoxy-D-xylulose reductoisomerase | 1-deoxy-D-xylulose 5-phosphate + H+ + NADPH ⇌ 2-C-methyl-D-erythritol 4-phosphate + NADP+ | cytosol | 1.1.1.267 | - | -
2-C-methyl-D-erythritol 4-phosphate cytidylyltransferase | 2-C-methyl-D-erythritol 4-phosphate + CTP + H+ ⇌ 4-(cytidine 5'-diphospho)-2-C-methyl-D-erythritol + Diphosphate | cytosol | 2.7.7.60 | - | -
4-(cytidine 5'-diphospho)-2-C-methyl-D-erythritol kinase | 4-(cytidine 5'-diphospho)-2-C-methyl-D-erythritol + ATP ⇌ 2-phospho-4-(cytidine 5'-diphospho)-2-C-methyl-D-erythritol + ADP + H+ | cytosol | 2.7.1.148 | - | -
2-C-methyl-D-erythritol 2,4-cyclodiphosphate synthase | 2-phospho-4-(cytidine 5'-diphospho)-2-C-methyl-D-erythritol ⇌ 2-C-methyl-D-erythritol 2,4-cyclodiphosphate + CMP | cytosol | 4.6.1.12 | - | -
2C-methyl-D-erythritol 2,4 cyclodiphosphate dehydratase | 2-C-methyl-D-erythritol 2,4-cyclodiphosphate + NADH ⇌ 1-hydroxy-2-methyl-2-(E)-butenyl 4-diphosphate + H2O + NAD+ | cytosol | - | - | -
1-hydroxy-2-methyl-2-(E)-butenyl 4-diphosphate reductase (dmpp) | H+ + 1-hydroxy-2-methyl-2-(E)-butenyl 4-diphosphate + NADH ⇌ Dimethylallyl diphosphate + H2O + NAD+ | cytosol | 1.17.1.2 | - | -
Dimethylallyltranstransferase | Dimethylallyl diphosphate + Isopentenyl diphosphate ⇌ Geranyl diphosphate + Diphosphate | cytosol | 2.5.1.1 | - | -
Geranyltranstransferase | Geranyl diphosphate + Isopentenyl diphosphate ⇌ Farnesyl diphosphate + Diphosphate | cytosol | 2.5.1.10 | - | -
Heme O synthase | Farnesyl diphosphate + H2O + Protoheme ⇌ Heme O + Diphosphate | cytosol | 2.5.1.- | - | -
Heme A synthase | H2O + Heme O ⇌ 4 H+ + Heme A C49H55FeN4O6 | cytosol | 1.3 | - | -
Octaprenyl pyrophosphate synthase | Farnesyl diphosphate + 5 Isopentenyl diphosphate ⇌ All-trans-Octaprenyl diphosphate + 5 Diphosphate | cytosol | 2.5.1.90 | - | -
Undecaprenyl diphosphate synthase | Farnesyl diphosphate + 8 Isopentenyl diphosphate ⇌ 8 Diphosphate + Undecaprenyl diphosphate | cytosol | 2.5.1, 2.5.1.31, 2.5.1. | - | -
Isopentenyl-diphosphate D-isomerase | Isopentenyl diphosphate ⇌ Dimethylallyl diphosphate | cytosol | 5.3.3.2 | - | -
1-hydroxy-2-methyl-2-(E)-butenyl 4-diphosphate reductase (ipdp) | H+ + 1-hydroxy-2-methyl-2-(E)-butenyl 4-diphosphate + NADH ⇌ H2O + Isopentenyl diphosphate + NAD+ | cytosol | 1.17.1.2 | - | -
2C-methyl-D-erythritol 2,4 cyclodiphosphate dehydratase | 2-C-methyl-D-erythritol 2,4-cyclodiphosphate + 2 Flavodoxin reduced + H+ ⇌ 2 Flavodoxin semi oxidized + 1-hydroxy-2-methyl-2-(E)-butenyl 4-diphosphate + H2O | cytosol | - | - | -
1-Deoxy-D-xylulose kinase | ATP + 1-deoxy-D-xylulose ⇌ ADP + 1-deoxy-D-xylulose 5-phosphate + H+ | cytosol | 2.7.1 | - | -
Pyridoxine 5'-phosphate synthase | 1-deoxy-D-xylulose 5-phosphate + NAD+ + O-Phospho-4-hydroxy-L-threonine ⇌ CO2 + H+ + 2 H2O + NADH + Pyridoxine 5'-phosphate + Phosphate | cytosol | - | - | -
Pyridoxine 5-phosphate phosphatase | H2O + Pyridoxine 5'-phosphate ⇌ Phosphate + Pyridoxine | cytosol | 3.1.3.74 | - | -
Pyridoxine kinase | ATP + Pyridoxine ⇌ ADP + H+ + Pyridoxine 5'-phosphate | cytosol | 2.7.1.35 | - | -
Isochorismatase | H2O + Isochorismate ⇌ 2,3-Dihydro-2,3-dihydroxybenzoate + Pyruvate | cytosol | 3.3.2.1 | - | -
2,3-dihydro-2,3-dihydroxybenzoate dehydrogenase | 2,3-Dihydro-2,3-dihydroxybenzoate + NAD+ ⇌ 2,3-Dihydroxybenzoate + H+ + NADH | cytosol | 1.3.1.28 | - | -
2,3-dihydroxybenzoate adenylate synthase | 2,3-Dihydroxybenzoate + ATP + H+ ⇌ (2,3-Dihydroxybenzoyl)adenylate + Diphosphate | cytosol | 2.7.7.58 | - | -
2,3-dihydroxybenzoate adenylate synthase | 2,3-Dihydroxybenzoate + ATP ⇌ (2,3-Dihydroxybenzoyl)adenylate + Diphosphate | cytosol | 2.7.7.58 | - | -
Enterochelin synthase | 3 (2,3-Dihydroxybenzoyl)adenylate + 3 L-seryl-AMP ⇌ 6 AMP + Enterochelin + 9 H+ | cytosol | - | - | -
Enterochelin synthase | 3 (2,3-Dihydroxybenzoyl)adenylate + 3 L-seryl-AMP ⇌ 6 AMP + Enterochelin + 6 H+ | cytosol | - | - | -
2,3-dihydroxybenzoylserine hydrolase | 2,3-dihydroxybenzoylserine + H2O ⇌ 2,3-Dihydroxybenzoate + L-Serine | cytosol | - | - | -
2 3 dihydroxybenzoylserine hydrolase | 2,3-dihydroxybenzoylserine + H2O ⇌ 2,3-Dihydroxybenzoate + H+ + L-Serine | cytosol | - | - | -